Biosynthesis of vancomycin group antibiotics - Pantoea sp. MT58
KEGG pathway pamt01055
Organism: Pantoea sp. MT58 (Prokaryotes > Bacteria > Enterobacteria > Pantoea)
The steps and any description are KEGG's general ones. This genome's genes are matched to them by orthology.
Only part of this genome's gene assignments is listed here.
Class: Metabolism > Metabolism of terpenoids and polyketides

Reactions:
- dTDP-glucose => dTDP-4-oxo-6-deoxy-D-glucose. dTDP-glucose <=> dTDP-4-oxo-6-deoxy-D-glucose + H2O (R06513, EC 4.2.1.46). Catalysed by dTDP-glucose 4,6-dehydratase: rffG (IAI47_18500).
